AGORA2 Staphylococcus aureus M0055: Nucleotide interconversion
Organism: Staphylococcus aureus M0055
67 reactions and 32 genes.

1. 2,3-Cyclic UMP 3-nucleotidohydrolase (23PDE2), EC 3.1.4.16
   2,3-cyclic UMP(1-) + H2O -> 3-UMP(2-) + H+  (cytosol)
   Genes: UEW_RS03485 or UEW_RS07765

2. 2,3-Cyclic CMP 3-nucleotidohydrolase (23PDE4), EC 3.1.4.16
   2,3-Cyclic CMP + H2O -> 3-cmp + H+  (cytosol)
   Genes: UEW_RS07765 or UEW_RS03485

3. 2,3-Cyclic AMP 3-nucleotidohydrolase (23PDE7), EC 3.1.4.16
   2,3-Cyclic AMP + H2O -> 3-AMP(2-) + H+  (cytosol)
   Genes: UEW_RS07765 or UEW_RS03485

4. 2,3-Cyclic GMP 3-nucleotidohydrolase (23PDE9), EC 3.1.4.16
   2,3-Cyclic GMP + H2O -> 3-GMP + H+  (cytosol)
   Genes: UEW_RS07765 or UEW_RS03485

5. Adenylate Kinase (ADK1), EC 2.7.4.3
   AMP + ATP <-> 2 ADP  (cytosol)
   Genes: 1158508.3.2132_17.peg

6. adenylate kinase (Inorganic triphosphate) (ADK2), EC 2.7.4.3
   AMP + triphosphate(5-) <-> ADP + Diphosphate  (cytosol)
   Genes: UEW_RS14755

7. Adentylate Kinase (GTP) (ADK3), EC 2.7.4.10, 2.7.4.4
   AMP + GTP <-> ADP + GDP  (cytosol)
   Genes: 1158508.3.2132_17.peg

8. Adenylate Cyclase (ADNCYC), EC 4.6.1.1
   ATP -> 3,5-cyclic AMP(1-) + Diphosphate  (cytosol)
   Genes: UEW_RS07665 or UEW_RS07665

9. ADPribose Diphosphatase (ADPRDP), EC 3.6.1.13
   ADPribose + H2O -> AMP + 2 H+ + alpha-D-Ribose 5-phosphate  (cytosol)
   Genes: UEW_RS10750

10. 3, 5-Bisphosphate Nucleotidase (BPNT), EC 3.1.3.7, 3.1.3.97
   H2O + adenosine 3,5-bismonophosphate(4-) -> AMP + phosphate  (cytosol)

11. ATPcytidine 5-Phosphotransferase (CYTDK1), EC 2.7.1.213, 2.7.1.48
   ATP + Cytidine -> ADP + CMP + H+  (cytosol)
   Genes: UEW_RS11310

12. cytidine kinase (GTP) (CYTDK2), EC 2.7.1.213, 2.7.1.48
   Cytidine + GTP -> CMP + GDP + H+  (cytosol)
   Genes: UEW_RS11310

13. Cytidylate Kinase (CMP) (CYTK1), EC 2.7.4.14, 2.7.4.25
   ATP + CMP <-> ADP + CDP  (cytosol)
   Genes: UEW_RS10320

14. adenylate kinase (CTP) (ADK5)
   AMP + CTP <-> ADP + CDP  (cytosol)
   Genes: 1158508.3.2132_17.peg

15. Nucleoside-Diphosphate Kinase (ATP:CDP) (NDPK3), EC 2.7.4.6
   ATP + CDP <-> ADP + CTP  (cytosol)
   Genes: UEW_RS10260

16. ribonucleoside-triphosphate reductase (CTP) (RNTR3), EC 1.17.4.2
   CTP + Reduced thioredoxin -> dCTP + H2O + Oxidized thioredoxin  (cytosol)
   Genes: UEW_RS16875

17. adenylate kinase (dCTP) (ADK8)
   AMP + dCTP <-> ADP + dCDP  (cytosol)
   Genes: 1158508.3.2132_17.peg

18. Cytidylate Kinase (dCMP) (CYTK2), EC 2.7.4.13, 2.7.4.14, 2.7.4.25
   ATP + dCMP <-> ADP + dCDP  (cytosol)
   Genes: UEW_RS10320

19. Nucleoside-Diphosphate Kinase (ATP:dCDP) (NDPK7), EC 2.7.4.6
   ATP + dCDP <-> ADP + dCTP  (cytosol)
   Genes: UEW_RS10260

20. Ribonucleoside-Diphosphate Reductase (CDP) (RNDR3), EC 1.17.4.1
   CDP + Reduced thioredoxin -> dCDP + H2O + Oxidized thioredoxin  (cytosol)
   Genes: UEW_RS06590 and UEW_RS06585 and UEW_RS06595

21. Deoxyuridine Kinase (ATP:Deoxyuridine) (DURIK1), EC 2.7.1.145, 2.7.1.21
   ATP + Deoxyuridine -> ADP + dUMP + H+  (cytosol)
   Genes: UEW_RS14145

22. Thymidylate Synthase (TMDS), EC 2.1.1.45
   dUMP + 5,10-Methylenetetrahydrofolate -> 7,8-Dihydrofolate + dTMP  (cytosol)
   Genes: 1158508.3.1291_20.peg or 1158508.3.2698_20.peg

23. DTMP Kinase (DTMPK), EC 2.7.4.12, 2.7.4.13, 2.7.4.9
   ATP + dTMP -> ADP + dTDP  (cytosol)
   Genes: UEW_RS05185

24. adenylate kinase (dTTP) (ADK10)
   AMP + dTTP <-> ADP + dTDP  (cytosol)
   Genes: 1158508.3.2132_17.peg

25. Nucleoside-Diphosphate Kinase (ATP:dTDP) (NDPK4), EC 2.7.4.6
   ATP + dTDP <-> ADP + dTTP  (cytosol)
   Genes: UEW_RS10260

26. Deoxyuridine Phosphorylase (DURIPP), EC 2.4.2.1, 2.4.2.2, 2.4.2.3, 2.4.2.4
   Deoxyuridine + phosphate <-> 2-Deoxy-D-ribose 1-phosphate + uracil  (cytosol)
   Genes: (UEW_RS03440 or UEW_RS14250) or UEW_RS14235

27. Inosine hydrolase (INSH), EC 3.2.2.8
   H2O + Inosine -> Hypoxanthine + D-ribose  (cytosol)
   Genes: UEW_RS03965

28. Nucleoside-Diphosphate Kinase (ATP:GDP) (NDPK1), EC 2.7.4.6
   ATP + GDP <-> ADP + GTP  (cytosol)
   Genes: UEW_RS10260

29. Nucleoside-Diphosphate Kinase (ATP:UDP) (NDPK2), EC 2.7.4.6
   ATP + UDP <-> ADP + UTP  (cytosol)
   Genes: 1158508.3.1332_16.peg

30. CTP Synthase (NH3) (CTPS1), EC 6.3.4.2
   ATP + Ammonium + UTP -> ADP + CTP + 2 H+ + phosphate  (cytosol)
   Genes: UEW_RS14185

31. UTPcytidine 5-phosphotransferase (CYTDK4), EC 2.7.1.48
   Cytidine + UTP -> CMP + H+ + UDP  (cytosol)
   Genes: UEW_RS11310

32. ribonucleoside-triphosphate reductase (UTP) (RNTR4), EC 1.17.4.2
   Reduced thioredoxin + UTP -> dUTP + H2O + Oxidized thioredoxin  (cytosol)
   Genes: UEW_RS16875

33. adenylate kinase (dUTP) (ADK11)
   AMP + dUTP <-> ADP + dUDP  (cytosol)
   Genes: 1158508.3.2132_17.peg

34. Nucleoside-Diphosphate Kinase (ATP:dUDP) (NDPK6), EC 2.7.4.6
   ATP + dUDP <-> ADP + dUTP  (cytosol)
   Genes: UEW_RS10260

35. Uridine triphosphate:AMP phosphotransferase (UTPATPT), EC 2.7.4.10
   AMP + UTP <-> ADP + UDP  (cytosol)
   Genes: 1158508.3.2132_17.peg

36. 5-Nucleotidase (AMP) (NTD7), EC 3.1.3.5
   AMP + H2O -> Adenosine + phosphate  (cytosol)
   Genes: UEW_RS18795 or UEW_RS17525

37. Purine-Nucleoside Phosphorylase (Adenosine) (PUNP1), EC 2.4.2.1
   Adenosine + phosphate <-> Adenine + alpha-D-Ribose 1-phosphate  (cytosol)
   Genes: UEW_RS03440 or UEW_RS14250

38. Purine-Nucleoside Phosphorylase (Xanthosine) (PUNP7), EC 2.4.2.-, 2.4.2.1
   phosphate + xanthosine <-> alpha-D-Ribose 1-phosphate + Xanthine  (cytosol)
   Genes: UEW_RS03440 or UEW_RS14250

39. Ribonucleoside-Diphosphate Reductase (ADP) (RNDR1), EC 1.17.4.1
   ADP + Reduced thioredoxin -> dADP + H2O + Oxidized thioredoxin  (cytosol)
   Genes: UEW_RS06585 and UEW_RS06595 and UEW_RS06590

40. adenylate kinase (dATP) (ADK7)
   AMP + dATP <-> ADP + dADP  (cytosol)
   Genes: 1158508.3.2132_17.peg

41. guanylate kinase (GMPdATP) (GK2), EC 2.7.4.8
   dATP + GMP <-> dADP + GDP  (cytosol)
   Genes: UEW_RS08755

42. Nucleoside-Diphosphate Kinase (ATP:dADP) (NDPK8), EC 2.7.4.6
   ATP + dADP <-> ADP + dATP  (cytosol)
   Genes: UEW_RS10260

43. ATP:AMP Phosphotransferase Ec:2.7.4.11 (r0345)
   ATP + dAMP(2-) <-> ADP + dADP  (cytosol)
   Genes: UEW_RS14755

44. Ribonucleoside-Diphosphate Reductase (GDP) (RNDR2), EC 1.17.4.1
   GDP + Reduced thioredoxin -> dGDP + H2O + Oxidized thioredoxin  (cytosol)
   Genes: UEW_RS06590 and UEW_RS06595 and UEW_RS06585

45. adenylate kinase (dGTP) (ADK9)
   AMP + dGTP <-> ADP + dGDP  (cytosol)
   Genes: 1158508.3.2132_17.peg

46. Deoxyguanylate Kinase (dGMP:ATP) (DGK1), EC 2.7.4.12, 2.7.4.13, 2.7.4.8
   ATP + dGMP <-> ADP + dGDP  (cytosol)
   Genes: UEW_RS08755

47. Nucleoside-Diphosphate Kinase (ATP:dGDP) (NDPK5), EC 2.7.4.6
   ATP + dGDP <-> ADP + dGTP  (cytosol)
   Genes: UEW_RS10260

48. Ribonucleoside-Diphosphate Reductase (UDP) (RNDR4), EC 1.17.4.1
   Reduced thioredoxin + UDP -> dUDP + H2O + Oxidized thioredoxin  (cytosol)
   Genes: UEW_RS06585 and UEW_RS06595 and UEW_RS06590

49. ribonucleoside-triphosphate reductase (ATP) (RNTR1), EC 1.17.4.2
   ATP + Reduced thioredoxin -> dATP + H2O + Oxidized thioredoxin  (cytosol)
   Genes: UEW_RS16875

50. ribonucleoside-triphosphate reductase (GTP) (RNTR2), EC 1.17.4.2
   GTP + Reduced thioredoxin -> dGTP + H2O + Oxidized thioredoxin  (cytosol)
   Genes: UEW_RS16875

51. Thymidine Kinase (ATP:Thymidine) (TMDK1), EC 2.7.1.145, 2.7.1.21
   ATP + Thymidine -> ADP + dTMP + H+  (cytosol)
   Genes: UEW_RS14145

52. uridylate kinase (UMP) (URIDK1), EC 2.7.4.22
   ATP + UMP -> ADP + UDP  (cytosol)

53. Adenylosuccinate Synthase (ADSS), EC 6.3.4.4
   L-aspartate + GTP + IMP -> N6-(1,2-Dicarboxyethyl)-AMP + GDP + 2 H+ + phosphate  (cytosol)
   Genes: 1158508.3.2636.peg

54. ITPcytidine 5-phosphotransferase (CYTDK3), EC 2.7.4.14
   Cytidine + ITP(3-) -> CMP + H+ + IDP(3-)  (cytosol)
   Genes: UEW_RS10320

55. Nucleoside-Diphosphate Kinase (ATP:IDP) (NDPK9), EC 2.7.4.6
   ATP + IDP(3-) <-> ADP + ITP(3-)  (cytosol)
   Genes: UEW_RS10260

56. Deoxyadenosine Kinase (DADNK), EC 2.7.1.145, 2.7.1.74, 2.7.1.76
   ATP + 2-deoxyadenosine -> ADP + dAMP(2-) + H+  (cytosol)
   Genes: (UEW_RS05630 or UEW_RS05625) and (UEW_RS05625 or UEW_RS05630)

57. 5-Nucleotidase (dAMP) (NTD6), EC 3.1.3.5, 3.1.3.89
   dAMP(2-) + H2O -> 2-deoxyadenosine + phosphate  (cytosol)
   Genes: UEW_RS18795 or UEW_RS17525

58. Guanylate Kinase (GMP:ATP) (GK1), EC 2.7.4.8
   ATP + GMP <-> ADP + GDP  (cytosol)
   Genes: UEW_RS08755

59. GMP Reductase (GMPR), EC 1.7.1.7
   GMP + 2 H+ + NADPH -> IMP + NADP+ + Ammonium  (cytosol)
   Genes: 1158508.3.1201.peg

60. IMP Dehydrogenase (IMPD), EC 1.1.1.205
   H2O + IMP + NAD+ -> H+ + NADH + Xanthosine 5-phosphate  (cytosol)
   Genes: 1158508.3.322_21.peg

61. GMP Synthase (GMPS2), EC 6.3.5.2
   ATP + L-glutamine + H2O + Xanthosine 5-phosphate -> AMP + L-glutamate + GMP + 2 H+ + Diphosphate  (cytosol)
   Genes: 1158508.3.321_17.peg

62. 5-Nucleotidase (GMP) (NTD9), EC 3.1.3.5
   GMP + H2O -> Guanosine + phosphate  (cytosol)
   Genes: UEW_RS18795 or UEW_RS17525

63. Guanosine ribohydrolase (GNNUC), EC 3.2.2.1
   Guanosine + H2O -> Guanine + D-ribose  (cytosol)
   Genes: UEW_RS03965

64. 5-Nucleotidase (XMP) (NTD10), EC 3.1.3.5
   H2O + Xanthosine 5-phosphate -> phosphate + xanthosine  (cytosol)
   Genes: UEW_RS18795 or UEW_RS17525

65. Xanthosine hydrolase (XTSNH), EC 3.2.2.8
   H2O + xanthosine -> D-ribose + Xanthine  (cytosol)
   Genes: UEW_RS03965

66. 5-Nucleotidase (dGMP) (NTD8), EC 3.1.3.5, 3.1.3.89
   dGMP + H2O -> Deoxyguanosine + phosphate  (cytosol)
   Genes: UEW_RS17525 or UEW_RS18795

67. ATP:Deoxyguanosine 5-Phosphotransferase (r0456), EC 2.7.1.113
   ATP + Deoxyguanosine -> ADP + dGMP + H+  (cytosol)
   Genes: (UEW_RS05625 or UEW_RS05630) and (UEW_RS05625 or UEW_RS05630)

Genes: UEW_RS03485, UEW_RS07765, 1158508.3.2132_17.peg, UEW_RS14755, UEW_RS07665, UEW_RS10750, 1158508.3.2636.peg, UEW_RS14185, UEW_RS11310, UEW_RS10320, UEW_RS05630, UEW_RS05625, UEW_RS08755, UEW_RS05185, UEW_RS14145, UEW_RS03440, UEW_RS14250, UEW_RS14235, 1158508.3.1201.peg, 1158508.3.321_17.peg, UEW_RS03965, 1158508.3.322_21.peg, UEW_RS10260, 1158508.3.1332_16.peg, UEW_RS18795, UEW_RS17525, UEW_RS06585, UEW_RS06595, UEW_RS06590, UEW_RS16875, 1158508.3.1291_20.peg, 1158508.3.2698_20.peg